One subsystem of EMBL GEMs Ruminococcus flavefaciens XPD3002, a genome-scale metabolic model of Ruminococcus flavefaciens XPD3002: 4 reactions and 3 genes.
The model file names no subsystems; reactions are grouped by the subsystem or pathway that their identifiers have in BiGG, VMH, KEGG or MetaCyc, so a group may be only a fragment of its pathway.

1. Xylanase (endo-acting) (extracellular)
   H2O + Xylan (12 backbone units, 3 glcur side chain) → Xylan (4 backbone units, 1 glcur side chain) + Xylan (8 backbone units, 2 glcur side chain)  (extracellular space)
   Genes: WP_075424051.1

2. Xylanase (endo-acting) (extracellular)
   H2O + Xylan (8 backbone units, 2 glcur side chain) → 2 Xylan (4 backbone units, 1 glcur side chain)  (extracellular space)
   Genes: WP_075424051.1

3. Exo-xylosidase
   2 H2O + Xylotriose ⇌ 3 D-Xylose  (cytosol)
   Genes: WP_075424269.1 or WP_075425354.1

4. Exo-xylosidase
   H2O + Xylobiose ⇌ 2 D-Xylose  (cytosol)
   Genes: WP_075424269.1 or WP_075425354.1

Subsystem: Xylan Metabolism